Cardiolipin Biosynthesis CL(i-14:0/i-13:0/i-24:0/i-15:0) (SMP0062283, PW063235)

Organism: Homo sapiens
Category: Disease

Summary:
Cardiolipin (CL) is an important component of the inner mitochondrial membrane where it constitutes about 20% of the total lipid composition. It is essential for the optimal function of numerous enzymes that are involved in mitochondrial energy metabolism. (Wikipedia) Cardiolipin biosynthesis occurs mainly in the mitochondria, but there also exists an alternative synthesis route for CDP-diacylglycerol that takes place in the endoplasmic reticulum. This second route may supplement this pathway. All membrane-localized enzymes are coloured dark green in the image. First, dihydroxyacetone phosphate (or glycerone phosphate) from glycolysis is used by the cytosolic enzyme glycerol-3-phosphate dehydrogenase [NAD(+)] to synthesize sn-glycerol 3-phosphate. Second, the mitochondrial outer membrane enzyme glycerol-3-phosphate acyltransferase esterifies an acyl-group to the sn-1 position of sn-glycerol 3-phosphate to form 1-acyl-sn-glycerol 3-phosphate (lysophosphatidic acid or LPA). Third, the enzyme 1-acyl-sn-glycerol-3-phosphate acyltransferase converts LPA into phosphatidic acid (PA or 1,2-diacyl-sn-glycerol 3-phosphate) by esterifying an acyl-group to the sn-2 position of the glycerol backbone. PA is then transferred to the inner mitochondrial membrane to continue cardiolipin synthesis. Fourth, magnesium-dependent phosphatidate cytidylyltransferase catalyzes the conversion of PA into CDP-diacylglycerol. Fifth, CDP-diacylglycerol--glycerol-3-phosphate 3-phosphatidyltransferase synthesizes phosphatidylglycerophosphate (PGP). Sixth, phosphatidylglycerophosphatase and protein-tyrosine phosphatase dephosphorylates PGP to form phosphatidylglycerol (PG). Last, cardiolipin synthase catalyzes the synthesis of cardiolipin by transferring a phosphatidyl group from a second CDP-diacylglycerol to PG. It requires a divalent metal cation cofactor. Newly synthesized cardiolipins undergo remodeling, a process carried out by the enzyme tafazzin. A mutated tafazzin gene disrupts this post-synthetic remodeling and causes Barth syndrome (BTHS), an X-linked human disease (PMID: 16973164). BTHS patients seem to lack acyl specificity and consequently, many potential cardiolipin species can exist (PMID: 16226238).

Reactions:
1. NADH + Dihydroxyacetone phosphate + Hydrogen Ion => NAD + Glycerol 3-phosphate; catalyst: Glycerol-3-phosphate dehydrogenase [NAD(+)], cytoplasmic (GPD1)
2. Isotetradecanoyl-CoA + Glycerol 3-phosphate => Coenzyme A + LPA(i-14:0/0:0); catalyst: Glycerol-3-phosphate acyltransferase 1, mitochondrial (GPAM)
3. LPA(i-14:0/0:0) + Isotridecanoyl-CoA => PA(i-14:0/i-13:0) + Coenzyme A; catalyst: 1-acyl-sn-glycerol-3-phosphate acyltransferase epsilon (AGPAT5)
4. PA(i-14:0/i-13:0) + Cytidine triphosphate => CDP-DG(i-14:0/i-13:0) + Pyrophosphate; catalyst: Phosphatidate cytidylyltransferase 2 (CDS2); EC 2.7.7.41
5. CDP-DG(i-14:0/i-13:0) + Glycerol 3-phosphate => Cytidine monophosphate + PGP(i-14:0/i-13:0); catalyst: CDP-diacylglycerol--glycerol-3-phosphate 3-phosphatidyltransferase, mitochondrial (PGS1); EC 2.7.8.5
6. Water + PGP(i-14:0/i-13:0) => PG(i-14:0/i-13:0) + Phosphate; catalyst: Phosphatidylglycerophosphatase and protein-tyrosine phosphatase 1 (PTPMT1)
7. PG(i-14:0/i-13:0) + CDP-DG(i-24:0/i-15:0) => Cytidine monophosphate + CL(i-14:0/i-13:0/i-24:0/i-15:0); catalyst: Cardiolipin synthase (CRLS1)

Linked pathways:
Glycolysis via Dihydroxyacetone phosphate

Proteins:
Phosphatidate cytidylyltransferase 2 (CDS2, O95674); Cardiolipin synthase (CRLS1, Q9UJA2); CDP-diacylglycerol--glycerol-3-phosphate 3-phosphatidyltransferase, mitochondrial (PGS1, Q32NB8); Glycerol-3-phosphate acyltransferase 1, mitochondrial (GPAM, Q9HCL2); Glycerol-3-phosphate dehydrogenase [NAD(+)], cytoplasmic (GPD1, P21695); Phosphatidylglycerophosphatase and protein-tyrosine phosphatase 1 (PTPMT1, Q8WUK0); 1-acyl-sn-glycerol-3-phosphate acyltransferase epsilon (AGPAT5, Q9NUQ2)

Metabolites:
CDP-DG(i-14:0/i-13:0); CDP-DG(i-24:0/i-15:0); CL(i-14:0/i-13:0/i-24:0/i-15:0); Coenzyme A; Cytidine monophosphate; Cytidine triphosphate; Dihydroxyacetone phosphate; Glycerol 3-phosphate; Hydrogen Ion; Isotetradecanoyl-CoA; Isotridecanoyl-CoA; LPA(i-14:0/0:0); NAD; NADH; PA(i-14:0/i-13:0); PG(i-14:0/i-13:0); PGP(i-14:0/i-13:0); Phosphate; Pyrophosphate; Water

References:
PMID 16678169, PMID 21173190, PMID 22409430, PMID 18238778, PMID 16460752, PMID 24549054, PMID 7772607, PMID 14702039, PMID 17974005